One subsystem of AGORA2 Streptococcus mutans N66, a genome-scale metabolic model of Streptococcus mutans N66, version 2.01: 13 reactions and 14 genes.

1. aspartate kinase, irreversible
   L-aspartate + ATP -> 4-Phospho-L-aspartate + ADP  (cytosol)
   Genes: 857124.3.1331.peg

2. aspartate-semialdehyde dehydrogenase, EC 1.2.1.11
   L-Aspartate 4-semialdehyde + NADP+ + phosphate <-> 4-Phospho-L-aspartate + H+ + NADPH  (cytosol)
   Genes: 857124.3.67_2.peg

3. choline dehydrogenase, EC 1.1.1.-, 1.1.1.1
   Choline + NAD+ -> betaine aldehyde + H+ + NADH  (cytosol)
   Genes: SMU76_RS00545 or SMU76_RS02760

4. glycine cleavage complex, EC 2.1.2.10
   S-Aminomethyldihydrolipoylprotein + 5,6,7,8-Tetrahydrofolate -> Dihydrolipolprotein + 5,10-Methylenetetrahydrofolate + Ammonium  (cytosol)
   Genes: WP_002263127.1 or SMU76_RS05425

5. glycine-cleavage complex, EC 1.8.1.4
   Dihydrolipolprotein + NAD+ -> H+ + Lipoylprotein + NADH  (cytosol)
   Genes: WP_002263587.1

6. Glycine Hydroxymethyltransferase, Reversible, EC 2.1.2.1
   L-serine + 5,6,7,8-Tetrahydrofolate <-> Glycine + H2O + 5,10-Methylenetetrahydrofolate  (cytosol)
   Genes: 857124.3.681.peg

7. homoserine dehydrogenase (NADH), EC 1.1.1.3
   L-homoserine + NAD+ <-> L-Aspartate 4-semialdehyde + H+ + NADH  (cytosol)
   Genes: 857124.3.45.peg

8. homoserine dehydrogenase (NADPH), EC 1.1.1.3
   L-homoserine + NADP+ <-> L-Aspartate 4-semialdehyde + H+ + NADPH  (cytosol)
   Genes: 857124.3.45.peg

9. homoserine kinase, EC 2.7.1.39
   ATP + L-homoserine -> ADP + H+ + O-phosphonato-L-homoserine(2-)  (cytosol)
   Genes: 857124.3.46_6.peg

10. Threonine Synthase, EC 4.2.3.1
   H2O + O-phosphonato-L-homoserine(2-) -> phosphate + L-threonine  (cytosol)
   Genes: 857124.3.1464.peg

11. L-Threonine Deaminase, EC 4.3.1.19
   L-threonine -> 2-Oxobutanoate + Ammonium  (cytosol)
   Genes: 857124.3.973_3.peg

12. Phosphoserine Transaminase, EC 2.6.1.52
   3-phosphonatooxypyruvate(3-) + L-glutamate -> 2-Oxoglutarate + O-Phospho-L-serine  (cytosol)
   Genes: 857124.3.359_2.peg

13. Phosphoserine Phosphatase (L-Serine), EC 3.1.3.3
   H2O + O-Phospho-L-serine -> phosphate + L-serine  (cytosol)
   Genes: 857124.3.1668_4.peg

Subsystem: Glycine, serine, alanine, and threonine metabolism